Phenylalanine metabolism in Pseudomonas aeruginosa M18
Subsystem of AGORA2 Pseudomonas aeruginosa M18, a genome-scale metabolic model of Pseudomonas aeruginosa M18, version 2.01. It holds 22 reactions and 37 genes.
Reactions are grouped by the subsystem they have in other AGORA2 strains.

1. L-Arogenate hydro-lyase, EC 4.2.1.51
   L-Arogenate + H+ → CO2 + H2O + L-phenylalanine  (cytoplasm)
   Genes: 941193.4.1552_13_12.peg

2. L-Phenylalanine,tetrahydrobiopterin:oxygen oxidoreductase, EC 1.14.16.1
   O2 + L-phenylalanine + 5,6,7,8-tetrahydrobiopterin → 6,7-dihydrobiopterin + H2O + L-tyrosine  (cytoplasm)
   Genes: WP_003105977.1 or PAM18_RS21285

3. Phenylalanine Transaminase, EC 2.6.1.1, 2.6.1.42, 2.6.1.5, 2.6.1.57, 2.6.1.58, 2.6.1.9
   2-Oxoglutarate + L-phenylalanine ⇌ L-glutamate + keto-phenylpyruvate  (cytoplasm)
   Genes: 941193.4.276_21.peg or 941193.4.3130_21.peg or 941193.4.4701_20.peg or 941193.4.5743_21.peg or 941193.4.798_21.peg or 941193.4.835_21.peg

4. Phenylpyruvate:Oxygen Oxidoreductase (Hydroxylating, Decarboxylating), EC 1.13.11.27
   O2 + keto-phenylpyruvate → 2-Hydroxyphenylacetate + CO2  (cytoplasm)
   Genes: PAM18_RS21320 or WP_003158513.1 or PAM18_RS01200 or WP_003106569.1 or WP_003106569.1 or PAM18_RS01200 or PAM18_RS21320 or WP_003158513.1

5. L-Phenylalanine, Tetrahydrobiopterin:Oxygen Oxidoreductase (4-Hydroxylating)
   O2 + L-phenylalanine + 5,6,7,8-tetrahydrobiopterin → 4a-hydroxytetrahydrobiopterin + L-tyrosine  (cytoplasm)
   Genes: PAM18_RS21285 or WP_003105977.1

6. L-Phenylalanine Carboxy-Lyase, EC 4.1.1.28, 4.1.1.53
   H+ + L-phenylalanine → CO2 + 2-phenylethanamine  (cytoplasm)
   Genes: WP_003103713.1 or PAM18_RS06375

7. L-Phenylalanine ammonia-lyase
   L-phenylalanine ⇌ trans-Cinnamate + Ammonium  (cytoplasm)
   Genes: PAM18_RS26625 or PAM18_RS26650 or WP_003123633.1

8. 3-deoxy-D-arabino-heptulosonate 7-phosphate synthetase, EC 4.1.2.15
   D-Erythrose 4-phosphate + H2O + Phosphoenolpyruvate → 2-Dehydro-3-deoxy-D-arabino-heptonate 7-phosphate + phosphate  (cytoplasm)
   Genes: (PAM18_RS16905 or PAM18_RS10365) and PAM18_RS10875 and unknown gene

9. 3-dehydroquinate synthase, EC 4.2.3.4
   2-Dehydro-3-deoxy-D-arabino-heptonate 7-phosphate → 3-Dehydroquinate + phosphate  (cytoplasm)
   Genes: PAM18_RS26355 or WP_003162482.1

10. 3-dehydroquinate dehydratase, irreversible, EC 4.2.1.10
   3-Dehydroquinate → 3-Dehydroshikimate + H2O  (cytoplasm)
   Genes: PAM18_RS25375 or PAM18_RS01215

11. shikimate dehydrogenase, EC 1.1.1.25
   3-Dehydroshikimate + H+ + NADPH ⇌ NADP+ + Shikimate  (cytoplasm)
   Genes: PAM18_RS00125 or PAM18_RS01210 or WP_014602360.1 or WP_003111201.1

12. shikimate kinase, EC 2.7.1.71
   ATP + Shikimate → ADP + H+ + Shikimate 5-phosphate  (cytoplasm)
   Genes: 941193.4.5336_1.peg

13. 3-phosphoshikimate 1-carboxyvinyltransferase, EC 2.5.1.19
   Phosphoenolpyruvate + Shikimate 5-phosphate ⇌ 5-O-(1-Carboxyvinyl)-3-phosphoshikimate + phosphate  (cytoplasm)
   Genes: 941193.4.1883_23.peg

14. chorismate synthase, EC 4.2.3.5
   5-O-(1-Carboxyvinyl)-3-phosphoshikimate → chorismate + phosphate  (cytoplasm)
   Genes: 941193.4.3499.peg

15. chorismate mutase, EC 5.4.99.5
   chorismate → Prephenate  (cytoplasm)
   Genes: 941193.4.1881_10_13.peg

16. L-arogenate:2-oxoglutarate aminotransferase, EC 2.6.1.57
   L-Arogenate + Oxaloacetate ⇌ L-aspartate + Prephenate  (cytoplasm)
   Genes: 941193.4.276_21.peg or 941193.4.3130_21.peg or 941193.4.4701_20.peg or 941193.4.5743_21.peg or 941193.4.798_21.peg or 941193.4.835_21.peg

17. prephenate dehydratase, EC 4.2.1.51
   H+ + Prephenate → CO2 + H2O + keto-phenylpyruvate  (cytoplasm)
   Genes: 941193.4.1552_13_12.peg or 941193.4.1881_10_13.peg

18. 3,4-dihydroxy-L-phenylalanine:oxygen oxidoreductase (deaminating)
   2 L-dopa ⇌ 2 3-(4-hydroxyphenyl)pyruvate + 2 Ammonium  (cytoplasm)
   Genes: WP_033940098.1

19. 2-hydroxy-6-ketonona-2,4-dienedioic acid hydrolase, EC 3.7.1.-
   H2O + 2-Hydroxy-6-oxonona-2,4-diene-1,9-dioate → H+ + 2-Oxopent-4-enoate + Succinate  (cytoplasm)
   Genes: PAM18_RS10565

20. 2-hydroxy-6-ketononotrienedioate hydrolase, EC 3.7.1.14
   H2O + 2-hydroxy-6-ketononatrienedioate → Fumarate + H+ + 2-Oxopent-4-enoate  (cytoplasm)
   Genes: PAM18_RS10565

21. 4-hydroxy-2-oxopentanoate aldolase, EC 4.1.3.39
   4-Hydroxy-2-oxopentanoate → Acetaldehyde + Pyruvate  (cytoplasm)
   Genes: PAM18_RS20145 or PAM18_RS20145

22. Phenylacetaldehyde:NAD+ Oxidoreductase Phenylalanine Metabolism Styrene Degradation, EC 1.2.1.5
   H2O + NAD+ + phenylacetaldehyde → 2 H+ + NADH + phenylacetate  (cytoplasm)
   Genes: PAM18_RS04415

Genes: 941193.4.1552_13_12.peg, 941193.4.1881_10_13.peg, 941193.4.3499.peg, PAM18_RS16905, PAM18_RS10365, PAM18_RS10875, WP_033940098.1, PAM18_RS26355, WP_003162482.1, PAM18_RS25375, PAM18_RS01215, PAM18_RS10565, PAM18_RS20145, 941193.4.276_21.peg, 941193.4.3130_21.peg, 941193.4.4701_20.peg, 941193.4.5743_21.peg, 941193.4.798_21.peg, 941193.4.835_21.peg, WP_003105977.1, PAM18_RS21285, WP_003103713.1, PAM18_RS06375, PAM18_RS21320, WP_003158513.1, PAM18_RS01200, WP_003106569.1, 941193.4.1883_23.peg, PAM18_RS26625, PAM18_RS26650, WP_003123633.1, PAM18_RS00125, PAM18_RS01210, WP_014602360.1, WP_003111201.1, 941193.4.5336_1.peg, PAM18_RS04415